Path2Models BMID000000142054: Cyanoamino acid metabolism
Organism: Lactobacillus casei (strain LC2W)
8 reactions and 4 genes.
The model assigns no subsystems; reactions are grouped by the KEGG pathway of their KEGG reaction, so a group may be only a fragment of its pathway. Arrows are two-way because the pipeline did not curate directions.

- (6R)-5,10-methylenetetrahydrofolate + H2O + glycine ⇌ L-serine + (6S)-5,6,7,8-tetrahydrofolate in the intracellular. 5,10-Methylenetetrahydrofolate:glycine hydroxymethyltransferase (EC 2.1.2.1), encoded by LC2W_1325. KEGG R00945.
- H2O + linamarin ⇌ beta-D-glucose + 2-hydroxy-2-methylpropanenitrile in the intracellular. RXN-5341.c (EC 3.2.1.21), encoded by LC2W_0772. KEGG R10040.
- beta-D-glucose + (2R)-2-hydroxy-2-methylbutanenitrile ⇌ lotaustralin + H2O in the intracellular. RXN-9674.c (EC 3.2.1.21), encoded by LC2W_0772. KEGG R10039.
- H2O + dhurrin ⇌ beta-D-glucose + (S)-4-hydroxymandelonitrile in the intracellular. RXN-9588.c (EC 3.2.1.-, 3.2.1.21), encoded by LC2W_0772. KEGG R10035.
- H2O + (R)-amygdalin ⇌ (R)-prunasin + D-glucopyranose in the intracellular. amygdalin beta-glucosidase (EC 3.2.1.117, 3.2.1.21), encoded by LC2W_0772. KEGG R02985.
- H2O + (R)-prunasin ⇌ mandelonitrile + D-glucopyranose in the intracellular. (R)-Prunasin beta-D-glucohydrolase (EC 3.2.1.118, 3.2.1.21), encoded by LC2W_0772. KEGG R02558.
- NH4(+) + L-aspartate(1-) ⇌ L-asparagine zwitterion + H2O in the intracellular. L-Asparagine amidohydrolase (EC 3.5.1.1, 3.5.1.38, 3.5.5.4), encoded by LC2W_2414 or LC2W_2312. KEGG R00485.
- H(+) + diphosphate(3-) + AMP + L-asparagine zwitterion ⇌ NH4(+) + ATP + L-aspartate(1-) in the intracellular. L-aspartate:ammonia ligase (AMP-forming) (EC 6.3.1.1, 6.3.5.4), encoded by LC2W_2312 or LC2W_2414. KEGG R00483.

Genes: LC2W_2414, LC2W_2312, LC2W_1325, LC2W_0772